One subsystem of Gut microbiome atlas model msp_0194, a genome-scale metabolic model of [Clostridium] sp. 42 12 & CAG:75 (metagenomic species pangenome msp_0194): 13 reactions.
The model file names no subsystems; reactions are grouped by the subsystem or pathway that their identifiers have in BiGG, VMH, KEGG or MetaCyc, so a group may be only a fragment of its pathway.

1. rxn00735, EC 1.1.1.85
   NADH + CO2 + 2-Oxobutyrate ⇌ NAD + D-erythro-3-Methylmalate  (cytosol)

2. rxn02751
   H2O + Citraconate ⇌ D-erythro-3-Methylmalate  (cytosol)

3. L-Valine:pyruvate aminotransferase, EC 2.6.1.66
   Pyruvate + L-Valine ⇌ L-Alanine + 3-Methyl-2-oxobutanoate  (cytosol)

4. 3-Carboxy-3-hydroxy-4-methylpentanoate 3-methyl-2-oxobutanoate-lyase, EC 2.3.3.13, 4.1.3.12
   H2O + Acetyl-CoA + 3-Methyl-2-oxobutanoate → CoA + H+ + 2-Isopropylmalate  (cytosol)

5. 2-Isopropylmalate hydro-lyase, EC 4.2.1.33
   2-Isopropylmalate ⇌ H2O + 2-Isopropylmaleate  (cytosol)

6. 3-Isopropylmalate hydro-lyase, EC 4.2.1.33
   3-Isopropylmalate ⇌ H2O + 2-Isopropylmaleate  (cytosol)

7. (R)-2-Methylmalate hydro-lyase, EC 4.2.1.35
   D-Citramalate ⇌ H2O + Citraconate  (cytosol)

8. 3-Isopropylmalate:NAD+ oxidoreductase, EC 1.1.1.85
   NAD + 3-Isopropylmalate ⇌ NADH + H+ + 2-isopropyl-3-oxosuccinate  (cytosol)

9. (R)-2,3-Dihydroxy-3-methylbutanoate:NADP+ oxidoreductase, EC 1.1.1.86
   NADPH + H+ + 2-Oxo-3-hydroxyisovalerate → NADP + 2,3-Dihydroxy-isovalerate  (cytosol)

10. 2-aceto-2-hydroxybutanoate synthase, EC 4.1.3.18
   Pyruvate + H+ + 2-Oxobutyrate → CO2 + 2-Aceto-2-hydroxybutanoate  (cytosol)

11. (S)-2-Aceto-2-hydroxybutanoate:NADP+ oxidoreductase (isomerizing), EC 1.1.1.86, 5.4.99.3
   2-Aceto-2-hydroxybutanoate ⇌ (R)-3-Hydroxy-3-methyl-2-oxopentanoate  (cytosol)

12. (R)-2,3-Dihydroxy-3-methylpentanoate:NADP+ oxidoreductase, EC 1.1.1.86
   NADPH + H+ + (R)-3-Hydroxy-3-methyl-2-oxopentanoate → NADP + 2,3-Dihydroxy-3-methylvalerate  (cytosol)

13. (R)-2,3-Dihydroxy-3-methylpentanoate hydro-lyase, EC 4.2.1.9
   2,3-Dihydroxy-3-methylvalerate → H2O + 3MOP  (cytosol)

Subsystem: Valine, leucine and isoleucine biosynthesis